# Secondary Metabolites: Histidine Biosynthesis (SMP0468754)

Organism: Megamonas funiformis YIT 11815
Category: Metabolite Pathway / Metabolic
Propagated by homology from SMP0001000

## Summary
Histidine biosynthesis starts with a product of PRPP biosynthesis pathway, phosphoribosyl pyrophosphate which interacts with a hydrogen ion through an ATP phosphoribosyltransferase resulting in an pyrophosphate and a phosphoribosyl-ATP. The phosphoribosyl-ATP interacts with water through a phosphoribosyl-AMP cyclohydrolase / phosphoribosyl-ATP pyrophosphatase resulting in the release of pyrophosphate, hydrogen ion and a phosphoribosyl-AMP. The same enzyme proceeds to interact with phosphoribosyl-AMP and water resulting in a 1-(5'-Phosphoribosyl)-5-amino-4-imidazolecarboxamide. The product is then isomerized by a N-(5'-phospho-L-ribosyl-formimino)-5-amino-1-(5'-phosphoribosyl)-4-imidazolecarboxamide isomerase resulting in a PhosphoribosylformiminoAICAR-phosphate, which reacts with L-glutamine through an imidazole glycerol phosphate synthase resulting in a L-glutamic acid, hydrogen ion, 5-aminoimidazole-4-carboxamide and a D-erythro-imidazole-glycerol-phosphate. D-erythro-imidazole-glycerol-phosphate reacts with a imidazoleglycerol-phosphate dehydratase / histidinol-phosphatase, dehydrating the compound and resulting in a imidazole acetol-phosphate. Next, imidazole acetol-phosphate reacts with L-glutamic acid through a histidinol-phosphate aminotransferase, releasing oxoglutaric acid and L-histidinol-phosphate. The latter compound interacts with water and a imidazoleglycerol-phosphate dehydratase / histidinol-phosphatase resulting in L-histidinol and phosphate. L-histidinol interacts with a NAD-driven histidinol dehydrogenase resulting in a Histidinal. Histidinal in turn reacts with water in a NAD driven histidinal dehydrogenase resulting in L-Histidine. L-Histidine then represses ATP phosphoribosyltransferase, regulation its own biosynthesis.